1386087.3 (emmamglass/PATHGENN): Exchange and demand reactions
Organism: Neisseria meningitidis LNP21362
49 reactions.

Boundary reactions, extracellular, both ways: L-Phenylalanine; PAN; L-Valine; L-Leucine; Na+; Mg; K+; Oxaloacetate; L-Methionine; L-Tryptophan; D-Fructose; Citrate; Mn2+; L-Proline; Fe2+; Ca2+; L-Asparagine; Inosine; Citrulline; Riboflavin; L-Histidine; Phosphate; Pyridoxol; Tetrathionate; Cl-; Cytidine; Thiamin; Guanosine; Co2+; BIOT; Deoxycytidine; H+; H2O; Sulfite; methymenaquinol 7; L-Alanine; L-Arginine; L-Aspartate; L-Cysteine; L-Glutamine; L-Glutamate; Glycine; L-Isoleucine; L-Lysine; L-Serine; L-Threonine; L-Tyrosine; D-Glucose.

Boundary reactions, cytosol, leaves the system: Biomass.